One subsystem of Parageobacillus thermoglucosidasius NCIMB 11955 genome-scale model (biosustain/p-thermo), a genome-scale metabolic model of Parageobacillus thermoglucosidasius: 18 reactions and 21 genes.
The model file names no subsystems; reactions are grouped by the subsystem or pathway that their identifiers have in BiGG, VMH, KEGG or MetaCyc, so a group may be only a fragment of its pathway.

- H+ + 2 Pyruvate -> (S)-2-Acetolactate + CO2 in the cytosol. pyruvate:pyruvate acetaldehydetransferase (decarboxylating) (EC 2.2.1.6), encoded by RTMO02716 or RTMO00549 or RTMO02719.
- (R)-2,3-Dihydroxy-3-methylbutanoate + NADP+ <-> (S)-2-Acetolactate + 2 H+ + NADPH in the cytosol. (R)-2,3-dihydroxy-3-methylbutanoate:NADP+ oxidoreductase (isomerizing) (EC 1.1.1.86, 1.1.1.383), encoded by RTMO02720.
- 2-Methylacetoacetyl-CoA + CoA -> Acetyl-CoA + Propanoyl-CoA in the cytosol. acetyl-CoA:propanoyl-CoA 2-C-acetyltransferase (EC 2.3.1.9, 2.3.1.16), encoded by RTMO00176 or RTMO02611 or RTMO02305 or RTMO03780 or RTMO01628.
- 3-Methyl-2-oxobutanoic + Acetyl-CoA + H2O -> (2S)-2-Isopropylmalate + CoA + H+ in the cytosol. acetyl-CoA:3-methyl-2-oxobutanoate C-acetyltransferase (thioester-hydrolysing, carboxymethyl-forming) (EC 2.3.3.13), encoded by RTMO02722.
- (2S)-2-Isopropylmalate <-> 2-Isopropylmaleate + H2O in the cytosol. 2-Isopropylmalate hydro-lyase (EC 4.2.1.33), encoded by RTMO03038 or RTMO03037.
- 2-Isopropylmaleate + H2O <-> (2R,3S)-3-Isopropylmalate in the cytosol. 3-Isopropylmalate hydro-lyase (EC 4.2.1.33), encoded by RTMO03037 or RTMO03038.
- (2R,3S)-3-Isopropylmalate + NAD+ -> (2S)-2-Isopropyl-3-oxosuccinate + H+ + NADH in the cytosol. (2R,3S)-3-isopropylmalate:NAD+ oxidoreductase (EC 1.1.1.85), encoded by RTMO02723.
- (2S)-2-Isopropyl-3-oxosuccinate + H+ -> 4-Methyl-2-oxopentanoate + CO2 in the cytosol. 3-isopropylmalate dehydrogenase (EC 1.1.1.85), encoded by G_RTMO05953.
- 4-Methyl-2-oxopentanoate + L-Glutamate -> 2-Oxoglutarate + L-Leucine in the cytosol. L-Leucine:2-oxoglutarate aminotransferase (EC 2.6.1.6, 2.6.1.42), encoded by RTMO02713.
- 3-Methyl-2-oxobutanoic + L-Glutamate <-> 2-Oxoglutarate + L-Valine in the cytosol. L-Valine:2-oxoglutarate aminotransferase (EC 2.6.1.42), encoded by RTMO02713.
- (S)-3-Methyl-2-oxopentanoic + L-Glutamate <-> 2-Oxoglutarate + L-Isoleucine in the cytosol. L-Isoleucine:2-oxoglutarate aminotransferase (EC 2.6.1.42), encoded by RTMO02713.
- H2O + NAD+ + L-Valine -> 3-Methyl-2-oxobutanoic + H+ + NADH + Ammonium in the cytosol. L-valine:NAD+ oxidoreductase(deaminating) (EC 1.4.1.23), encoded by RTMO01154.
- H2O + L-Leucine + NAD+ -> 4-Methyl-2-oxopentanoate + H+ + NADH + Ammonium in the cytosol. L-leucine:NAD+ oxidoreductase (deaminating) (EC 1.4.1.9), encoded by RTMO01154.
- 3-Hydroxy-2-methylpropanoate + NAD+ <-> 2-Methyl-3-oxopropanoate + H+ + NADH in the cytosol. 3-Hydroxy-2-methylpropanoate:NAD+ oxidoreductase (EC 1.1.1.31), encoded by RTMO00869 or RTMO01838.
- 2-Methyl-3-oxopropanoate + CoA + H+ + NAD+ -> CO2 + NADH + Propanoyl-CoA in the cytosol. 2-Methyl-3-oxopropanoate:NAD+ oxidoreductase (CoA-propanoylating) (EC 1.2.1.27), encoded by RTMO01648 or RTMO01382.
- (R)-2,3-Dihydroxy-3-methylbutanoate -> 3-Methyl-2-oxobutanoic + H2O + H+ in the cytosol. (R)-2,3-Dihydroxy-3-methylbutanoate hydro-lyase (EC 4.2.1.9), encoded by RTMO01987.
- (R)-2,3-Dihydroxy-3-methylpentanoate -> (S)-3-Methyl-2-oxopentanoic + H2O + H+ in the cytosol. (R)-2,3-Dihydroxy-3-methylpentanoate hydro-lyase (EC 4.2.1.9), encoded by RTMO01987.
- 2-Oxobutanoate + 2 H+ + Pyruvate -> (S)-2-Aceto-2-hydroxybutanoate + CO2 in the cytosol. pyruvate:2-oxobutanoate acetaldehydetransferase (decarboxylating) (EC 2.2.1.6), encoded by RTMO00549 or RTMO02719 or RTMO02716.

Genes: RTMO02716, RTMO00549, RTMO02719, RTMO01648, RTMO01382, RTMO00176, RTMO02611, RTMO02305, RTMO03780, RTMO01628, RTMO01154, RTMO02713, RTMO02722, G_RTMO05953, RTMO00869, RTMO01838, RTMO03038, RTMO03037, RTMO02723, RTMO02720, RTMO01987

Subsystem: Valine, leucine, and isoleucine metabolism